AGORA2 Escherichia coli O157 H7 str EC4042: Transport, periplasmatic (part 4 of 6)
Organism: Escherichia coli O157 H7 str EC4042
1132 reactions.

- Glycyl-L-aspartate [extracellular space] <=> Glycyl-L-aspartate [periplasm]. Glycyl-L-aspartate diffusion extracellular to periplasm, no gene assigned.
- ATP [cytosol] + Glycyl-L-aspartate [periplasm] + H2O [cytosol] => ADP [cytosol] + Glycyl-L-aspartate [cytosol] + H+ [cytosol] + phosphate [cytosol]. Glycyl-L-aspartate transport via ABC system, periplasmatic, no gene assigned.
- glycine betaine [extracellular space] <=> glycine betaine [periplasm]. glycine betaine diffusion extracellular to periplasm, no gene assigned.
- ATP [cytosol] + glycine betaine [periplasm] + H2O [cytosol] => ADP [cytosol] + glycine betaine [cytosol] + H+ [cytosol] + phosphate [cytosol]. Glycine betaine transport via ABC system, periplasmatic, no gene assigned.
- glycine betaine [periplasm] + H+ [periplasm] <=> glycine betaine [cytosol] + H+ [cytosol]. Glycine betaine transport via proton symport, reversible, periplasmatic, no gene assigned.
- Glycerol 3-phosphate [extracellular space] <=> Glycerol 3-phosphate [periplasm]. Glycerol 3-phosphate diffusion extracellular to periplasm, no gene assigned.
- ATP [cytosol] + Glycerol 3-phosphate [periplasm] + H2O [cytosol] => ADP [cytosol] + Glycerol 3-phosphate [cytosol] + H+ [cytosol] + phosphate [cytosol]. sn-Glycerol 3-phosphate transport via ABC system, periplasmatic (EC 3.6.3.20), no gene assigned.
- Glycerol 3-phosphate [periplasm] + H+ [periplasm] => Glycerol 3-phosphate [cytosol] + H+ [cytosol]. glycerol-3-phosphate transport in via proton symport irreversible, periplasmatic, no gene assigned.
- Gly-Cys [extracellular space] <=> Gly-Cys [periplasm]. Gly-Cys diffusion extracellular to periplasm, no gene assigned.
- ATP [cytosol] + Gly-Cys [periplasm] + H2O [cytosol] => ADP [cytosol] + Gly-Cys [cytosol] + H+ [cytosol] + phosphate [cytosol]. Gly-Cys ABC transporter, periplasmatic, no gene assigned.
- Glycerol [extracellular space] <=> Glycerol [periplasm]. Glycerol diffusion extracellular to periplasm, no gene assigned.
- Glycerol [cytosol] <=> Glycerol [periplasm]. Glycerol Transport via Channel, periplasmatic, no gene assigned.
- Glycyl-L-glutamine [extracellular space] <=> Glycyl-L-glutamine [periplasm]. Glycyl-L-glutamine diffusion extracellular to periplasm, no gene assigned.
- ATP [cytosol] + Glycyl-L-glutamine [periplasm] + H2O [cytosol] => ADP [cytosol] + Glycyl-L-glutamine [cytosol] + H+ [cytosol] + phosphate [cytosol]. Glycyl-L-glutamine transport via ABC system, periplasmatic, no gene assigned.
- Glycyl-L-glutamate [extracellular space] <=> Glycyl-L-glutamate [periplasm]. Glycyl-L-glutamate diffusion extracellular to periplasm, no gene assigned.
- ATP [cytosol] + Glycyl-L-glutamate [periplasm] + H2O [cytosol] => ADP [cytosol] + Glycyl-L-glutamate [cytosol] + H+ [cytosol] + phosphate [cytosol]. Glycyl-L-glutamate transport via ABC system, periplasmatic, no gene assigned.
- Glycylleucine [extracellular space] <=> Glycylleucine [periplasm]. Glycylleucine diffusion extracellular to periplasm, no gene assigned.
- Glycylleucine [periplasm] + H+ [periplasm] => Glycylleucine [cytosol] + H+ [cytosol]. Transport of Glycylleucine by the Apical Pept1 Amino Acid Transporters, periplasmatic, no gene assigned.
- Glycyl-L-methionine [extracellular space] <=> Glycyl-L-methionine [periplasm]. Glycyl-L-methionine diffusion extracellular to periplasm, no gene assigned.
- ATP [cytosol] + Glycyl-L-methionine [periplasm] + H2O [cytosol] => ADP [cytosol] + Glycyl-L-methionine [cytosol] + H+ [cytosol] + phosphate [cytosol]. Glycyl-L-methionine transport via ABC system, periplasmatic, no gene assigned.
- Glycylphenylalanine [extracellular space] <=> Glycylphenylalanine [periplasm]. Glycylphenylalanine diffusion extracellular to periplasm, no gene assigned.
- ATP [cytosol] + Glycylphenylalanine [periplasm] + H2O [cytosol] => ADP [cytosol] + Glycylphenylalanine [cytosol] + H+ [cytosol] + phosphate [cytosol]. Glycyl-L-phenylalanine transport via ABC system, periplasmatic, no gene assigned.
- Glycylproline [extracellular space] <=> Glycylproline [periplasm]. Glycylproline diffusion extracellular to periplasm, no gene assigned.
- ATP [cytosol] + Glycylproline [periplasm] + H2O [cytosol] => ADP [cytosol] + Glycylproline [cytosol] + H+ [cytosol] + phosphate [cytosol]. Glycyl-L-proline transport via ABC system, periplasmatic, no gene assigned.
- Glycyl-L-tyrosine [extracellular space] <=> Glycyl-L-tyrosine [periplasm]. Glycyl-L-tyrosine diffusion extracellular to periplasm, no gene assigned.
- ATP [cytosol] + Glycyl-L-tyrosine [periplasm] + H2O [cytosol] => ADP [cytosol] + Glycyl-L-tyrosine [cytosol] + H+ [cytosol] + phosphate [cytosol]. Glycyl-L-tyrosine transport via ABC system, periplasmatic, no gene assigned.
- Glycine [extracellular space] <=> Glycine [periplasm]. Glycine diffusion extracellular to periplasm, no gene assigned.
- Glycine [periplasm] + H+ [periplasm] <=> Glycine [cytosol] + H+ [cytosol]. Glycine Reversible Transport via Proton Symport, periplasmatic, no gene assigned.
- Gemfibrozil 1-O-Beta-Glucuronide [extracellular space] <=> Gemfibrozil 1-O-Beta-Glucuronide [periplasm]. Gemfibrozil 1-O-Beta-Glucuronide diffusion extracellular to periplasm, no gene assigned.
- Gemfibrozil 1-O-Beta-Glucuronide [periplasm] + H+ [periplasm] => Gemfibrozil 1-O-Beta-Glucuronide [cytosol] + H+ [cytosol]. Glucuronate transport in via proton symport Gemfibrozil 1-O-Beta-Glucuronide, periplasmatic, no gene assigned.
- M3 Glucuronide [extracellular space] <=> M3 Glucuronide [periplasm]. M3 Glucuronide diffusion extracellular to periplasm, no gene assigned.
- M3 Glucuronide [periplasm] + H+ [periplasm] => M3 Glucuronide [cytosol] + H+ [cytosol]. Glucuronate transport in via proton symport M3 Glucuronide, periplasmatic, no gene assigned.
- Gemfibrozil M3 (Benzoic Acid Metabolite) [cytosol] => Gemfibrozil M3 (Benzoic Acid Metabolite) [periplasm]. beta-glucuronidase reaction product export Gemfibrozil M3 (Benzoic Acid Metabolite), periplasmatic, no gene assigned.
- Gemfibrozil M3 (Benzoic Acid Metabolite) [extracellular space] <=> Gemfibrozil M3 (Benzoic Acid Metabolite) [periplasm]. Gemfibrozil M3 (Benzoic Acid Metabolite) diffusion extracellular to periplasm, no gene assigned.
- M2 Glucuronide [extracellular space] <=> M2 Glucuronide [periplasm]. M2 Glucuronide diffusion extracellular to periplasm, no gene assigned.
- M2 Glucuronide [periplasm] + H+ [periplasm] => M2 Glucuronide [cytosol] + H+ [cytosol]. Glucuronate transport in via proton symport M2 Glucuronide, periplasmatic, no gene assigned.
- Gemfibrozil M2 (Benzyl Alcohol Metabolite) [cytosol] => Gemfibrozil M2 (Benzyl Alcohol Metabolite) [periplasm]. beta-glucuronidase reaction product export Gemfibrozil M2 (Benzyl Alcohol Metabolite), periplasmatic, no gene assigned.
- Gemfibrozil M2 (Benzyl Alcohol Metabolite) [extracellular space] <=> Gemfibrozil M2 (Benzyl Alcohol Metabolite) [periplasm]. Gemfibrozil M2 (Benzyl Alcohol Metabolite) diffusion extracellular to periplasm, no gene assigned.
- M1 Glucuronide [extracellular space] <=> M1 Glucuronide [periplasm]. M1 Glucuronide diffusion extracellular to periplasm, no gene assigned.
- M1 Glucuronide [periplasm] + H+ [periplasm] => M1 Glucuronide [cytosol] + H+ [cytosol]. Glucuronate transport in via proton symport M1 Glucuronide, periplasmatic, no gene assigned.
- Gemfibrozil M1 (4-Ring Hydroxylated Metabolite) [cytosol] => Gemfibrozil M1 (4-Ring Hydroxylated Metabolite) [periplasm]. beta-glucuronidase reaction product export Gemfibrozil M1 (4-Ring Hydroxylated Metabolite), periplasmatic, no gene assigned.
- Gemfibrozil M1 (4-Ring Hydroxylated Metabolite) [extracellular space] <=> Gemfibrozil M1 (4-Ring Hydroxylated Metabolite) [periplasm]. Gemfibrozil M1 (4-Ring Hydroxylated Metabolite) diffusion extracellular to periplasm, no gene assigned.
- Gemfibrozil [cytosol] => Gemfibrozil [periplasm]. beta-glucuronidase reaction product export Gemfibrozil, periplasmatic, no gene assigned.
- Gemfibrozil [extracellular space] <=> Gemfibrozil [periplasm]. Gemfibrozil diffusion extracellular to periplasm, no gene assigned.
- Guanosine [extracellular space] <=> Guanosine [periplasm]. Guanosine diffusion extracellular to periplasm, no gene assigned.
- Guanosine [periplasm] + H+ [periplasm] <=> Guanosine [cytosol] + H+ [cytosol]. Guanosine Transport in via Proton Symport Reversible, periplasmatic, no gene assigned.
- glucuronide-thiomethyl-acetaminophen conjugate [extracellular space] <=> glucuronide-thiomethyl-acetaminophen conjugate [periplasm]. glucuronide-thiomethyl-acetaminophen conjugate diffusion extracellular to periplasm, no gene assigned.
- glucuronide-thiomethyl-acetaminophen conjugate [periplasm] + H+ [periplasm] => glucuronide-thiomethyl-acetaminophen conjugate [cytosol] + H+ [cytosol]. Glucuronate transport in via proton symport glucuronide-thiomethyl-acetaminophen conjugate, periplasmatic, no gene assigned.
- H2O [extracellular space] <=> H2O [periplasm]. Water diffusion extracellular to periplasm, no gene assigned.
- H2O [periplasm] <=> H2O [cytosol]. H2O Transport via Diffusion, periplasmatic, no gene assigned.
- Hydrogen [cytosol] <=> Hydrogen [periplasm]. hydrogen transport, periplasmatic, no gene assigned.
- Hydrogen [extracellular space] <=> Hydrogen [periplasm]. Hydrogen diffusion extracellular to periplasm, no gene assigned.
- Hexadecanoate (n-C16:0) [extracellular space] <=> Hexadecanoate (n-C16:0) [periplasm]. Hexadecanoate (n-C16:0) diffusion extracellular to periplasm, no gene assigned.
- H+ [periplasm] + Hexadecanoate (n-C16:0) [periplasm] => H+ [cytosol] + Hexadecanoate (n-C16:0) [cytosol]. Hexadecanoate transport via proton symport, periplasmatic, no gene assigned.
- hexanesulfonate [extracellular space] <=> hexanesulfonate [periplasm]. hexanesulfonate diffusion extracellular to periplasm, no gene assigned.
- ATP [cytosol] + H2O [cytosol] + hexanesulfonate [periplasm] => ADP [cytosol] + H+ [cytosol] + hexanesulfonate [cytosol] + phosphate [cytosol]. hexanesulfonate transport via ABC system, periplasmatic, no gene assigned.
- ATP [cytosol] + H2O [cytosol] + Hg2+ [cytosol] => ADP [cytosol] + H+ [cytosol] + Hg2+ [periplasm] + phosphate [cytosol]. Mercury (Hg+2) ABC transporter, periplasmatic, no gene assigned.
- Hg2+ [extracellular space] <=> Hg2+ [periplasm]. Hg2+ diffusion extracellular to periplasm, no gene assigned.
- L-histidine [extracellular space] <=> L-histidine [periplasm]. L-histidine diffusion extracellular to periplasm, no gene assigned.
- L-histidine [cytosol] <=> L-histidine [periplasm]. Transport of L-Histidine by Y+ Transporter, periplasmatic, no gene assigned.
- ATP [cytosol] + H2O [cytosol] + L-histidine [periplasm] => ADP [cytosol] + H+ [cytosol] + L-histidine [cytosol] + phosphate [cytosol]. L-histidine transport via ABC system, periplasmatic (EC 3.6.3.21), no gene assigned.
- H+ [periplasm] + L-histidine [periplasm] => H+ [cytosol] + L-histidine [cytosol]. L histidine transport in via proton symport, periplasmatic, no gene assigned.
- Hesperetin 3,7-Diglucuronide [extracellular space] <=> Hesperetin 3,7-Diglucuronide [periplasm]. Hesperetin 3,7-Diglucuronide diffusion extracellular to periplasm, no gene assigned.
- H+ [periplasm] + Hesperetin 3,7-Diglucuronide [periplasm] => H+ [cytosol] + Hesperetin 3,7-Diglucuronide [cytosol]. Glucuronate transport in via proton symport Hesperetin 3 7-Diglucuronide, periplasmatic, no gene assigned.
- Hesperetin 3-O-Glucuronide 7-Sulfate [extracellular space] <=> Hesperetin 3-O-Glucuronide 7-Sulfate [periplasm]. Hesperetin 3-O-Glucuronide 7-Sulfate diffusion extracellular to periplasm, no gene assigned.
- H+ [periplasm] + Hesperetin 3-O-Glucuronide 7-Sulfate [periplasm] => H+ [cytosol] + Hesperetin 3-O-Glucuronide 7-Sulfate [cytosol]. Glucuronate transport in via proton symport Hesperetin 3-O-Glucuronide 7-Sulfate, periplasmatic, no gene assigned.
- Hesperetin 3-O-Glucuronide (Aglycone Of Hesperidin) [extracellular space] <=> Hesperetin 3-O-Glucuronide (Aglycone Of Hesperidin) [periplasm]. Hesperetin 3-O-Glucuronide (Aglycone Of Hesperidin) diffusion extracellular to periplasm, no gene assigned.
- H+ [periplasm] + Hesperetin 3-O-Glucuronide (Aglycone Of Hesperidin) [periplasm] => H+ [cytosol] + Hesperetin 3-O-Glucuronide (Aglycone Of Hesperidin) [cytosol]. Glucuronate transport in via proton symport Hesperetin 3-O-Glucuronide (Aglycone Of Hesperidin), periplasmatic, no gene assigned.
- Hesperetin 3-O-Glucuronide (Aglycone Of Hesperidin) [cytosol] => Hesperetin 3-O-Glucuronide (Aglycone Of Hesperidin) [periplasm]. beta-glucuronidase reaction product export Hesperetin 3-O-Glucuronide (Aglycone Of Hesperidin), periplasmatic, no gene assigned.
- Hesperetin 3-O-Sulfate [cytosol] => Hesperetin 3-O-Sulfate [periplasm]. beta-glucuronidase reaction product export Hesperetin 3-O-Sulfate, periplasmatic, no gene assigned.
- Hesperetin 3-O-Sulfate [extracellular space] <=> Hesperetin 3-O-Sulfate [periplasm]. Hesperetin 3-O-Sulfate diffusion extracellular to periplasm, no gene assigned.
- Hesperetin 7-O-Glucuronide 3-Sulfate [extracellular space] <=> Hesperetin 7-O-Glucuronide 3-Sulfate [periplasm]. Hesperetin 7-O-Glucuronide 3-Sulfate diffusion extracellular to periplasm, no gene assigned.
- H+ [periplasm] + Hesperetin 7-O-Glucuronide 3-Sulfate [periplasm] => H+ [cytosol] + Hesperetin 7-O-Glucuronide 3-Sulfate [cytosol]. Glucuronate transport in via proton symport Hesperetin 7-O-Glucuronide 3-Sulfate, periplasmatic, no gene assigned.
- Hesperetin 7-O-Glucuronide (Aglycone Of Hesperidin) [extracellular space] <=> Hesperetin 7-O-Glucuronide (Aglycone Of Hesperidin) [periplasm]. Hesperetin 7-O-Glucuronide (Aglycone Of Hesperidin) diffusion extracellular to periplasm, no gene assigned.
- H+ [periplasm] + Hesperetin 7-O-Glucuronide (Aglycone Of Hesperidin) [periplasm] => H+ [cytosol] + Hesperetin 7-O-Glucuronide (Aglycone Of Hesperidin) [cytosol]. Glucuronate transport in via proton symport Hesperetin 7-O-Glucuronide (Aglycone Of Hesperidin), periplasmatic, no gene assigned.
- Hesperetin 7-O-Glucuronide (Aglycone Of Hesperidin) [cytosol] => Hesperetin 7-O-Glucuronide (Aglycone Of Hesperidin) [periplasm]. beta-glucuronidase reaction product export Hesperetin 7-O-Glucuronide (Aglycone Of Hesperidin), periplasmatic, no gene assigned.
- Hesperetin 7-O-Sulfate [cytosol] => Hesperetin 7-O-Sulfate [periplasm]. beta-glucuronidase reaction product export Hesperetin 7-O-Sulfate, periplasmatic, no gene assigned.
- Hesperetin 7-O-Sulfate [extracellular space] <=> Hesperetin 7-O-Sulfate [periplasm]. Hesperetin 7-O-Sulfate diffusion extracellular to periplasm, no gene assigned.
- Hesperetin [cytosol] => Hesperetin [periplasm]. beta-glucuronidase reaction product export Hesperetin, periplasmatic, no gene assigned.
- Hesperetin [extracellular space] <=> Hesperetin [periplasm]. Hesperetin diffusion extracellular to periplasm, no gene assigned.
- Hypoxanthine [extracellular space] <=> Hypoxanthine [periplasm]. Hypoxanthine diffusion extracellular to periplasm, no gene assigned.
- Hypoxanthine [periplasm] => Hypoxanthine [cytosol]. Hypoxanthine transport irreversible, periplasmatic, no gene assigned.
- H+ [extracellular space] <=> H+ [periplasm]. proton diffusion extracellular to periplasm, no gene assigned.
- ibuprofen acyl glucuronide [extracellular space] <=> ibuprofen acyl glucuronide [periplasm]. ibuprofen acyl glucuronide diffusion extracellular to periplasm, no gene assigned.
- H+ [periplasm] + ibuprofen acyl glucuronide [periplasm] => H+ [cytosol] + ibuprofen acyl glucuronide [cytosol]. Glucuronate transport in via proton symport ibuprofen acyl glucuronide, periplasmatic, no gene assigned.
- ibuprofen-S [cytosol] => ibuprofen-S [periplasm]. beta-glucuronidase reaction product export ibuprofen-S, periplasmatic, no gene assigned.
- ibuprofen-S [extracellular space] <=> ibuprofen-S [periplasm]. ibuprofen-S diffusion extracellular to periplasm, no gene assigned.
- L-Idonate [extracellular space] <=> L-Idonate [periplasm]. L-Idonate diffusion extracellular to periplasm, no gene assigned.
- H+ [periplasm] + L-Idonate [periplasm] <=> H+ [cytosol] + L-Idonate [cytosol]. L-idonate transport via proton symport, reversible, periplasmatic (EC 3.6.3), no gene assigned.
- L-isoleucine [extracellular space] <=> L-isoleucine [periplasm]. L-isoleucine diffusion extracellular to periplasm, no gene assigned.
- ATP [cytosol] + H2O [cytosol] + L-isoleucine [periplasm] => ADP [cytosol] + H+ [cytosol] + L-isoleucine [cytosol] + phosphate [cytosol]. L-isoleucine transport via ABC system, periplasmatic, no gene assigned.
- H+ [periplasm] + L-isoleucine [periplasm] <=> H+ [cytosol] + L-isoleucine [cytosol]. L-isoleucine reversible transport via proton symport, periplasmatic, no gene assigned.
- Indomethacin Glucuronide [extracellular space] <=> Indomethacin Glucuronide [periplasm]. Indomethacin Glucuronide diffusion extracellular to periplasm, no gene assigned.
- H+ [periplasm] + Indomethacin Glucuronide [periplasm] => H+ [cytosol] + Indomethacin Glucuronide [cytosol]. Glucuronate transport in via proton symport Indomethacin Glucuronide, periplasmatic, no gene assigned.
- Indomethacin [cytosol] => Indomethacin [periplasm]. beta-glucuronidase reaction product export Indomethacin, periplasmatic, no gene assigned.
- Indomethacin [extracellular space] <=> Indomethacin [periplasm]. Indomethacin diffusion extracellular to periplasm, no gene assigned.
- indole-3-acetate [extracellular space] <=> indole-3-acetate [periplasm]. indole-3-acetate diffusion extracellular to periplasm, no gene assigned.
- H+ [periplasm] + indole-3-acetate [periplasm] <=> H+ [cytosol] + indole-3-acetate [cytosol]. Indole-3-acetate transport in via proton symport reversible, periplasmatic, no gene assigned.
- Indole [extracellular space] <=> Indole [periplasm]. Indole diffusion extracellular to periplasm, no gene assigned.
- H+ [periplasm] + Indole [periplasm] <=> H+ [cytosol] + Indole [cytosol]. Indole transport via proton symport, reversible, periplasmatic, no gene assigned.
- Inosine [extracellular space] <=> Inosine [periplasm]. Inosine diffusion extracellular to periplasm, no gene assigned.
- H+ [periplasm] + Inosine [periplasm] <=> H+ [cytosol] + Inosine [cytosol]. Inosine Transport in via Proton Symport, Reversible, periplasmatic, no gene assigned.
- Indanyl Glucuronide M1 [extracellular space] <=> Indanyl Glucuronide M1 [periplasm]. Indanyl Glucuronide M1 diffusion extracellular to periplasm, no gene assigned.
- H+ [periplasm] + Indanyl Glucuronide M1 [periplasm] => H+ [cytosol] + Indanyl Glucuronide M1 [cytosol]. Glucuronate transport in via proton symport Indanyl Glucuronide M1, periplasmatic, no gene assigned.
- Indinavir [cytosol] => Indinavir [periplasm]. beta-glucuronidase reaction product export Indinavir, periplasmatic, no gene assigned.
- Indinavir [extracellular space] <=> Indinavir [periplasm]. Indinavir diffusion extracellular to periplasm, no gene assigned.
- Isethionic acid [extracellular space] <=> Isethionic acid [periplasm]. Isethionic acid diffusion extracellular to periplasm, no gene assigned.
- ATP [cytosol] + H2O [cytosol] + Isethionic acid [periplasm] => ADP [cytosol] + H+ [cytosol] + Isethionic acid [cytosol] + phosphate [cytosol]. isethionate transport via ABC system, periplasmatic, no gene assigned.
- Isoniazid [extracellular space] <=> Isoniazid [periplasm]. Isoniazid diffusion extracellular to periplasm, no gene assigned.
- Isoniazid [periplasm] <=> Isoniazid [cytosol]. Isoniazid permease, periplasmatic, no gene assigned.
- Isosorbide 5-Mononitrate 2-Beta-D-Glucuronide [extracellular space] <=> Isosorbide 5-Mononitrate 2-Beta-D-Glucuronide [periplasm]. Isosorbide 5-Mononitrate 2-Beta-D-Glucuronide diffusion extracellular to periplasm, no gene assigned.
- H+ [periplasm] + Isosorbide 5-Mononitrate 2-Beta-D-Glucuronide [periplasm] => H+ [cytosol] + Isosorbide 5-Mononitrate 2-Beta-D-Glucuronide [cytosol]. Glucuronate transport in via proton symport Isosorbide 5-Mononitrate 2-Beta-D-Glucuronide, periplasmatic, no gene assigned.
- Isosorbide 5-Mononitrate [cytosol] => Isosorbide 5-Mononitrate [periplasm]. beta-glucuronidase reaction product export Isosorbide 5-Mononitrate, periplasmatic, no gene assigned.
- Isosorbide 5-Mononitrate [extracellular space] <=> Isosorbide 5-Mononitrate [periplasm]. Isosorbide 5-Mononitrate  diffusion extracellular to periplasm, no gene assigned.
- Ketoprofen Glucuronide [extracellular space] <=> Ketoprofen Glucuronide [periplasm]. Ketoprofen Glucuronide diffusion extracellular to periplasm, no gene assigned.
- H+ [periplasm] + Ketoprofen Glucuronide [periplasm] => H+ [cytosol] + Ketoprofen Glucuronide [cytosol]. Glucuronate transport in via proton symport Ketoprofen Glucuronide, periplasmatic, no gene assigned.
- Ketoprofen (2-(3-Benzoylphenyl)Propionic Acid) [cytosol] => Ketoprofen (2-(3-Benzoylphenyl)Propionic Acid) [periplasm]. beta-glucuronidase reaction product export Ketoprofen (2-(3-Benzoylphenyl)Propionic Acid), periplasmatic, no gene assigned.
- Ketoprofen (2-(3-Benzoylphenyl)Propionic Acid) [extracellular space] <=> Ketoprofen (2-(3-Benzoylphenyl)Propionic Acid) [periplasm]. Ketoprofen (2-(3-Benzoylphenyl)Propionic Acid) diffusion extracellular to periplasm, no gene assigned.
- potassium [extracellular space] <=> potassium [periplasm]. potassium diffusion extracellular to periplasm, no gene assigned.
- potassium [periplasm] <=> potassium [cytosol]. potassium transport via uniport reversible (facilitated diffusion), periplasmatic, no gene assigned.
- H+ [periplasm] + potassium [cytosol] => H+ [cytosol] + potassium [periplasm]. potassium proton antiporter irreversible, periplasmatic, no gene assigned.
- Lactulose [extracellular space] <=> Lactulose [periplasm]. Lactulose diffusion extracellular to periplasm, no gene assigned.
- H+ [periplasm] + Lactulose [periplasm] <=> H+ [cytosol] + Lactulose [cytosol]. Lactulose transport via proton symport, periplasmatic, no gene assigned.
- D-lactate [extracellular space] <=> D-lactate [periplasm]. D-lactate diffusion extracellular to periplasm, no gene assigned.
- H+ [periplasm] + D-lactate [periplasm] <=> H+ [cytosol] + D-lactate [cytosol]. D-Lactate Transport via Proton Symport, periplasmatic, no gene assigned.
- L-lactate [extracellular space] <=> L-lactate [periplasm]. L-lactate diffusion extracellular to periplasm, no gene assigned.
- H+ [periplasm] + L-lactate [periplasm] <=> H+ [cytosol] + L-lactate [cytosol]. L-Lactate Reversible Transport via Proton Symport, periplasmatic, no gene assigned.
- Lactose [extracellular space] <=> Lactose [periplasm]. Lactose diffusion extracellular to periplasm, no gene assigned.
- ATP [cytosol] + H2O [cytosol] + Lactose [periplasm] => ADP [cytosol] + H+ [cytosol] + Lactose [cytosol] + phosphate [cytosol]. lactose transport via ABC system (import), periplasmatic, no gene assigned.
- H+ [periplasm] + Lactose [periplasm] <=> H+ [cytosol] + Lactose [cytosol]. Lactose transport via proton symport, periplasmatic, no gene assigned.
- L-cysteate(1-) [extracellular space] <=> L-cysteate(1-) [periplasm]. L-cysteate(1-) diffusion extracellular to periplasm, no gene assigned.
- L-cysteate(1-) [periplasm] + ATP [cytosol] + H2O [cytosol] => L-cysteate(1-) [cytosol] + ADP [cytosol] + H+ [cytosol] + phosphate [cytosol]. L-cysteate transport via ABC system, periplasmatic, no gene assigned.
- L-leucine [extracellular space] <=> L-leucine [periplasm]. L-leucine diffusion extracellular to periplasm, no gene assigned.
- ATP [cytosol] + H2O [cytosol] + L-leucine [periplasm] => ADP [cytosol] + H+ [cytosol] + L-leucine [cytosol] + phosphate [cytosol]. L-leucine transport via ABC system, periplasmatic, no gene assigned.
- H+ [periplasm] + L-leucine [periplasm] <=> H+ [cytosol] + L-leucine [cytosol]. L-leucine reversible transport via proton symport, periplasmatic, no gene assigned.
- Losartan-E3174/ losartan-M6 [cytosol] => Losartan-E3174/ losartan-M6 [periplasm]. beta-glucuronidase reaction product export Losartan-E3174/ losartan-M6, periplasmatic, no gene assigned.
- Losartan-E3174/ losartan-M6 [extracellular space] <=> Losartan-E3174/ losartan-M6 [periplasm]. Losartan-E3174/ losartan-M6 diffusion extracellular to periplasm, no gene assigned.
- Losartan-N1-glucuronide [extracellular space] <=> Losartan-N1-glucuronide [periplasm]. Losartan-N1-glucuronide diffusion extracellular to periplasm, no gene assigned.
- H+ [periplasm] + Losartan-N1-glucuronide [periplasm] => H+ [cytosol] + Losartan-N1-glucuronide [cytosol]. Glucuronate transport in via proton symport Losartan-N1-glucuronide, periplasmatic, no gene assigned.
- Losartan-M4 (glucuronide derivative) [extracellular space] <=> Losartan-M4 (glucuronide derivative) [periplasm]. Losartan-M4 (glucuronide derivative) diffusion extracellular to periplasm, no gene assigned.
- H+ [periplasm] + Losartan-M4 (glucuronide derivative) [periplasm] => H+ [cytosol] + Losartan-M4 (glucuronide derivative) [cytosol]. Glucuronate transport in via proton symport Losartan-M4 (glucuronide derivative), periplasmatic, no gene assigned.
- Losartan-N2-glucuronide / Losartan-M7 [extracellular space] <=> Losartan-N2-glucuronide / Losartan-M7 [periplasm]. Losartan-N2-glucuronide / Losartan-M7 diffusion extracellular to periplasm, no gene assigned.
- H+ [periplasm] + Losartan-N2-glucuronide / Losartan-M7 [periplasm] => H+ [cytosol] + Losartan-N2-glucuronide / Losartan-M7 [cytosol]. Glucuronate transport in via proton symport Losartan-N2-glucuronide / Losartan-M7, periplasmatic, no gene assigned.
- Losartan [cytosol] => Losartan [periplasm]. beta-glucuronidase reaction product export Losartan, periplasmatic, no gene assigned.
- Losartan [extracellular space] <=> Losartan [periplasm]. Losartan diffusion extracellular to periplasm, no gene assigned.
- Maltohexaose [extracellular space] <=> Maltohexaose [periplasm]. Maltohexaose diffusion extracellular to periplasm, no gene assigned.
- ATP [cytosol] + H2O [cytosol] + Maltohexaose [periplasm] => ADP [cytosol] + H+ [cytosol] + Maltohexaose [cytosol] + phosphate [cytosol]. maltohexaose transport via ABC system, periplasmatic, no gene assigned.
- maltotriose [extracellular space] <=> maltotriose [periplasm]. maltotriose diffusion extracellular to periplasm, no gene assigned.
- ATP [cytosol] + H2O [cytosol] + maltotriose [periplasm] => ADP [cytosol] + H+ [cytosol] + maltotriose [cytosol] + phosphate [cytosol]. Maltotriose transport via ABC system, periplasmatic (EC 3.6.3), no gene assigned.
- Maltose [extracellular space] <=> Maltose [periplasm]. Maltose diffusion extracellular to periplasm, no gene assigned.
- ATP [cytosol] + H2O [cytosol] + Maltose [periplasm] => ADP [cytosol] + H+ [cytosol] + Maltose [cytosol] + phosphate [cytosol]. maltose transport via ABC system, periplasmatic (EC 3.6.3.19), no gene assigned.
- Maltose [periplasm] + Phosphoenolpyruvate [cytosol] => Maltose 6-phosphate [cytosol] + Pyruvate [cytosol]. maltose transport via PEP:Pyr PTS, periplasmatic, no gene assigned.
- L-malate [extracellular space] <=> L-malate [periplasm]. (S)-malate(2-) diffusion extracellular to periplasm, no gene assigned.
- 2 H+ [periplasm] + L-malate [periplasm] => 2 H+ [cytosol] + L-malate [cytosol]. Malate transport via proton symport (2 H), periplasmatic, no gene assigned.
- D-Mannose 6-phosphate [extracellular space] <=> D-Mannose 6-phosphate [periplasm]. D-Mannose 6-phosphate diffusion extracellular to periplasm, no gene assigned.
- D-Mannose 6-phosphate [periplasm] + 2 phosphate [cytosol] => D-Mannose 6-phosphate [cytosol] + 2 phosphate [periplasm]. Mannose-6-phosphate transport via phosphate antiport, periplasmatic, no gene assigned.
- mannotriose (beta-1,4) [extracellular space] <=> mannotriose (beta-1,4) [periplasm]. mannotriose (beta-1,4) diffusion extracellular to periplasm, no gene assigned.
- ATP [cytosol] + H2O [cytosol] + mannotriose (beta-1,4) [periplasm] => ADP [cytosol] + H+ [cytosol] + mannotriose (beta-1,4) [cytosol] + phosphate [cytosol]. mannotriose transport via ABC transporter, periplasmatic, no gene assigned.
- D-Mannose [extracellular space] <=> D-Mannose [periplasm]. D-Mannose diffusion extracellular to periplasm, no gene assigned.
- ATP [cytosol] + H2O [cytosol] + D-Mannose [periplasm] => ADP [cytosol] + H+ [cytosol] + D-Mannose [cytosol] + phosphate [cytosol]. mannose transport via ABC transporter, periplasmatic, no gene assigned.
- D-Mannose [periplasm] + Phosphoenolpyruvate [cytosol] => D-Mannose 6-phosphate [cytosol] + Pyruvate [cytosol]. D-mannose transport via PEP:Pyr PTS, periplasmatic, no gene assigned.
- Midazolam-Glucuronide [extracellular space] <=> Midazolam-Glucuronide [periplasm]. Midazolam-Glucuronide diffusion extracellular to periplasm, no gene assigned.
- H+ [periplasm] + Midazolam-Glucuronide [periplasm] => H+ [cytosol] + Midazolam-Glucuronide [cytosol]. Glucuronate transport in via proton symport Midazolam-glucuronide, periplasmatic, no gene assigned.
- Midazolam Glucuronide [extracellular space] <=> Midazolam Glucuronide [periplasm]. Midazolam Glucuronide diffusion extracellular to periplasm, no gene assigned.
- H+ [periplasm] + Midazolam Glucuronide [periplasm] => H+ [cytosol] + Midazolam Glucuronide [cytosol]. Glucuronate transport in via proton symport Midazolam Glucuronide, periplasmatic, no gene assigned.
- Midazolam [cytosol] => Midazolam [periplasm]. beta-glucuronidase reaction product export Midazolam, periplasmatic, no gene assigned.
- Midazolam [extracellular space] <=> Midazolam [periplasm]. Midazolam diffusion extracellular to periplasm, no gene assigned.
- Melibiose [extracellular space] <=> Melibiose [periplasm]. Melibiose diffusion extracellular to periplasm, no gene assigned.
- ATP [cytosol] + H2O [cytosol] + Melibiose [periplasm] => ADP [cytosol] + H+ [cytosol] + Melibiose [cytosol] + phosphate [cytosol]. melibiose transport via ABC system (import), periplasmatic, no gene assigned.
- H+ [periplasm] + Melibiose [periplasm] <=> H+ [cytosol] + Melibiose [cytosol]. Melibiose transport in via symport, reversible, periplasmatic, no gene assigned.
- methanol [extracellular space] <=> methanol [periplasm]. methanol diffusion extracellular to periplasm, no gene assigned.
- methanol [periplasm] <=> methanol [cytosol]. Methanol Diffusion, periplasmatic, no gene assigned.
- L-methionyl-L-alanine [extracellular space] <=> L-methionyl-L-alanine [periplasm]. L-methionyl-L-alanine diffusion extracellular to periplasm, no gene assigned.
- ATP [cytosol] + H2O [cytosol] + L-methionyl-L-alanine [periplasm] => ADP [cytosol] + H+ [cytosol] + L-methionyl-L-alanine [cytosol] + phosphate [cytosol]. L-methionyl-L-alanine transport via ABC system, periplasmatic, no gene assigned.
- L-methionine-R-sulfoxide [extracellular space] <=> L-methionine-R-sulfoxide [periplasm]. L-methionine-R-sulfoxide diffusion extracellular to periplasm, no gene assigned.
- ATP [cytosol] + H2O [cytosol] + L-methionine-R-sulfoxide [periplasm] => ADP [cytosol] + H+ [cytosol] + L-methionine-R-sulfoxide [cytosol] + phosphate [cytosol]. L-methionine R-oxide transport via ABC system, periplasmatic, no gene assigned.
- L-Methionine Sulfoxide [extracellular space] <=> L-Methionine Sulfoxide [periplasm]. L-Methionine Sulfoxide diffusion extracellular to periplasm, no gene assigned.
- ATP [cytosol] + H2O [cytosol] + L-Methionine Sulfoxide [periplasm] => ADP [cytosol] + H+ [cytosol] + L-Methionine Sulfoxide [cytosol] + phosphate [cytosol]. L-methionine S-oxide transport via ABC system, periplasmatic, no gene assigned.
- D-Methionine [extracellular space] <=> D-Methionine [periplasm]. D-Methionine diffusion extracellular to periplasm, no gene assigned.
- ATP [cytosol] + H2O [cytosol] + D-Methionine [periplasm] => ADP [cytosol] + H+ [cytosol] + D-Methionine [cytosol] + phosphate [cytosol]. D-methionine transport via ABC system, periplasmatic, no gene assigned.
- L-methionine [extracellular space] <=> L-methionine [periplasm]. L-methionine diffusion extracellular to periplasm, no gene assigned.
- magnesium [extracellular space] <=> magnesium [periplasm]. magnesium diffusion extracellular to periplasm, no gene assigned.
- ATP [cytosol] + H2O [cytosol] + magnesium [periplasm] => ADP [cytosol] + H+ [cytosol] + magnesium [cytosol] + phosphate [cytosol]. magnesium transport via ABC system, periplasmatic, no gene assigned.
- magnesium [cytosol] <=> magnesium [periplasm]. magnesium transport in/out via permease (no H+), periplasmatic, no gene assigned.
- Misonidazole Glucuronide [extracellular space] <=> Misonidazole Glucuronide [periplasm]. Misonidazole Glucuronide diffusion extracellular to periplasm, no gene assigned.
- H+ [periplasm] + Misonidazole Glucuronide [periplasm] => H+ [cytosol] + Misonidazole Glucuronide [cytosol]. Glucuronate transport in via proton symport Misonidazole Glucuronide, periplasmatic, no gene assigned.
- Misonidazole [cytosol] => Misonidazole [periplasm]. beta-glucuronidase reaction product export Misonidazole, periplasmatic, no gene assigned.
- Misonidazole [extracellular space] <=> Misonidazole [periplasm]. Misonidazole diffusion extracellular to periplasm, no gene assigned.
- Menaquinone 8 [cytosol] <=> Menaquinone 8 [periplasm]. Menaquinone Secretion/ Uptake (Menaquinone 8), periplasmatic, no gene assigned.
- Menaquinone 8 [extracellular space] <=> Menaquinone 8 [periplasm]. Menaquinone 8 diffusion extracellular to periplasm, no gene assigned.
- Mn2+ [extracellular space] <=> Mn2+ [periplasm]. Mn2+ diffusion extracellular to periplasm, no gene assigned.